Cardiolipin Biosynthesis CL(20:4(5Z,8Z,11Z,14Z)/18:1(9Z)/14:0/16:0) (SMP0240885)

Organism: Homo sapiens
Category: Metabolite Pathway / Metabolic

Summary:
Cardiolipin (CL) is an important component of the inner mitochondrial membrane where it constitutes about 20% of the total lipid composition. It is essential for the optimal function of numerous enzymes that are involved in mitochondrial energy metabolism (Wikipedia). Cardiolipin biosynthesis occurs mainly in the mitochondria, but there also exists an alternative synthesis route for CDP-diacylglycerol that takes place in the endoplasmic reticulum. This second route may supplement this pathway. All membrane-localized enzymes are coloured dark green in the image. First, dihydroxyacetone phosphate (or glycerone phosphate) from glycolysis is used by the cytosolic enzyme glycerol-3-phosphate dehydrogenase [NAD(+)] to synthesize sn-glycerol 3-phosphate. Second, the mitochondrial outer membrane enzyme glycerol-3-phosphate acyltransferase esterifies an acyl-group to the sn-1 position of sn-glycerol 3-phosphate to form 1-acyl-sn-glycerol 3-phosphate (lysophosphatidic acid or LPA). Third, the enzyme 1-acyl-sn-glycerol-3-phosphate acyltransferase converts LPA into phosphatidic acid (PA or 1,2-diacyl-sn-glycerol 3-phosphate) by esterifying an acyl-group to the sn-2 position of the glycerol backbone. PA is then transferred to the inner mitochondrial membrane to continue cardiolipin synthesis. Fourth, magnesium-dependent phosphatidate cytidylyltransferase catalyzes the conversion of PA into CDP-diacylglycerol. Fifth, CDP-diacylglycerol--glycerol-3-phosphate 3-phosphatidyltransferase synthesizes phosphatidylglycerophosphate (PGP). Sixth, phosphatidylglycerophosphatase and protein-tyrosine phosphatase dephosphorylates PGP to form phosphatidylglycerol (PG). Last, cardiolipin synthase catalyzes the synthesis of cardiolipin by transferring a phosphatidyl group from a second CDP-diacylglycerol to PG. It requires a divalent metal cation cofactor.

Reactions among these elements:
1. Dihydroxyacetone phosphate + NADH => Glycerol 3-phosphate + NAD; catalyst: Glycerol-3-phosphate dehydrogenase [NAD(+)], cytoplasmic (GPD1)
2. Arachidonyl-CoA + Glycerol 3-phosphate => Coenzyme A + LysoPA(20:4(5Z,8Z,11Z,14Z)/0:0); catalyst: Glycerol-3-phosphate acyltransferase (GPAM)
3. LysoPA(20:4(5Z,8Z,11Z,14Z)/0:0) + Oleoyl-CoA => PA(20:4(5Z,8Z,11Z,14Z)/18:1(9Z)) + Coenzyme A; catalyst: 1-Acyl-sn-glycerol-3-phosphate acyltransferase epsilon (AGPAT5)
4. Cytidine triphosphate + PA(20:4(5Z,8Z,11Z,14Z)/18:1(9Z)) => Pyrophosphate + CDP-DG(20:4(5Z,8Z,11Z,14Z)/18:1(9Z)); catalyst: Phosphatidate cytidylyltransferase 2 (CDS2)
5. CDP-DG(20:4(5Z,8Z,11Z,14Z)/18:1(9Z)) + Glycerol 3-phosphate => PGP(20:4(5Z,8Z,11Z,14Z)/18:1(9Z)) + Cytidine monophosphate; catalyst: CDP-diacylglycerol--glycerol-3-phosphate 3-phosphatidyltransferase, mitochondrial (PGS1)

Proteins:
Glycerol-3-phosphate dehydrogenase [NAD(+)], cytoplasmic (GPD1, P21695); 1-Acyl-sn-glycerol-3-phosphate acyltransferase epsilon (AGPAT5, Q9NUQ2); Phosphatidate cytidylyltransferase 2 (CDS2, O95674); CDP-diacylglycerol--glycerol-3-phosphate 3-phosphatidyltransferase, mitochondrial (PGS1, Q32NB8); Phosphatidylglycerophosphatase and protein-tyrosine phosphatase 1 (PTPMT1, Q8WUK0); Cardiolipin synthase (CRLS1, Q9UJA2); Glycerol-3-phosphate acyltransferase

Genes in the diagram:
GPAM

Metabolites:
Arachidonyl-CoA; CDP-DG(14:0/16:0); CDP-DG(20:4(5Z,8Z,11Z,14Z)/18:1(9Z)); Coenzyme A; Cytidine monophosphate; Cytidine triphosphate; Dihydroxyacetone phosphate; Glycerol 3-phosphate; Hydrogen Ion; LysoPA(20:4(5Z,8Z,11Z,14Z)/0:0); NAD; NADH; Oleoyl-CoA; PA(20:4(5Z,8Z,11Z,14Z)/18:1(9Z)); PG(16:0/16:0); PGP(20:4(5Z,8Z,11Z,14Z)/18:1(9Z)); Phosphate; Pyrophosphate; Water

References:
PMID 16678169, PMID 21173190, PMID 22409430, PMID 18238778, PMID 16460752, PMID 24549054, PMID 7772607, PMID 14702039, PMID 17974005